Reactions with no subsystem in Wigglesworthia glossinidia endosymbiont of Glossina morsitans morsitans Yale colony
Subsystem of EMBL GEMs Wigglesworthia glossinidia endosymbiont of Glossina morsitans morsitans Yale colony, a genome-scale metabolic model of Wigglesworthia glossinidia endosymbiont of Glossina morsitans morsitans Yale colony. It holds 4 reactions and 4 genes.

reaction | equation | compartment | EC | gene rule | PMID
FLDR: Flavodoxin reductase (NADPH) | H+ + Nicotinamide adenine dinucleotide phosphate - reduced + Flavodoxin (oxidized) - obsolete → Nicotinamide adenine dinucleotide phosphate + Flavodoxin (reduced) - obsolete | cytosol | 1.19.1.1, 1.19.1. | WP_014354110.1 and WP_014354264.1 | -
GRXR: Glutaredoxin reductase | Glutaredoxin (oxidized) + 2 Reduced glutathione → Glutaredoxin (reduced) + Oxidized glutathione | cytosol | 1.8.4.2 | WP_014353995.1 or WP_014354203.1 | -
SCYSSL_1: SCYSSL | 2 Reduced glutathione + S-Sulfo-L-cysteine ⇌ L-Cysteine + Oxidized glutathione + H+ + Sulfite | cytosol | - | - | -
Growth: Biomass reaction | 0.000215957 10-Formyltetrahydrofolate + 0.497466 L-Alanine + 0.000215957 S-Adenosyl-L-methionine + 0.286451 L-Arginine + 0.233442 L-Asparagine + 0.233442 L-Aspartate + 52.4155 ATP + 0.00504062 Calcium + 0.00504062 Chloride + 0.000557809 Coenzyme A + 9.68419e-05 Co2+ + 0.129292 CTP + 0.000686609 Cu2+ + 0.0886878 L-Cysteine + 0.0253397 DATP + 0.0261638 DCTP + 0.0261638 DGTP + 0.0253397 DTTP + 0.000215957 Flavin adenine dinucleotide oxidized + 0.00650293 Fe2+ + 0.00756142 Fe3+ + 0.254849 L-Glutamine + 0.254849 L-Glutamate + 0.59329 Glycine + 0.208303 GTP + 47.0666 H2O + 0.0917461 L-Histidine + 0.281354 L-Isoleucine + 0.189029 Potassium + 0.436303 L-Leucine + 0.332324 L-Lysine + 0.148832 L-Methionine + 0.00840103 Magnesium + 0.000215957 5,10-Methylenetetrahydrofolate + 0.000669178 Mn2+ + 9.68419e-05 Menaquinol 8 + 0.00177318 Nicotinamide adenine dinucleotide + 0.000432883 Nicotinamide adenine dinucleotide phosphate + 0.179414 L-Phenylalanine + 0.214074 L-Proline + 0.000215957 Pyridoxal 5'-phosphate + 0.000215957 Riboflavin + 0.208977 L-Serine + 0.004201 Sulfate + 0.000215957 5,6,7,8-Tetrahydrofolate + 0.000215957 Thiamine diphosphate + 0.245675 L-Threonine + 0.0550478 L-Tryptophan + 0.133541 L-Tyrosine + 0.0968419 Undecaprenyl-diphospho-N-acetylmuramoyl-(N-acetylglucosamine)-L-ala-D-glu-meso-2,6-diaminopimeloyl-D-ala-D-ala + 0.139553 UTP + 0.409798 L-Valine + 0.000330231 Zinc → 52.2462 ADP + 52.2462 H+ + 52.242 Phosphate + 0.749462 Diphosphate | cytosol | - | - | -